One subsystem of Model Exported from COBRA Toolbox (emilpaulitz/PCM), a genome-scale metabolic model of an organism or community that the file does not name: 8 reactions and 4 genes.

reaction | equation | compartment | EC | gene rule | PMID
6-Phosphogluconolactonase | H2O, water + Glucono-delta-lactone-6-phosphate → H+, proton + 6-Phospho-D-gluconate | chloroplast | 3.1.1.31 | ATTsu_0_5G31250 | -
ATP:D-fructose-6-phosphate 1-phosphotransferase | Adenosine 5-triphosphate + H+, proton + D-Fructose 6-phosphate → Adenosine 5-diphosphate + Fructose 1,6-bisphosphate | chloroplast | 2.7.1.11 | ATTsu_0_2G22240 or ATTsu_0_5G60330 | -
D-Ribose 1,5-phosphomutase | alpha-D-Ribose 1-phosphate ⇌ 2 H+, proton + D-Ribose 5-phosphate | chloroplast | 5.4.2.2 | At5g51820 | -
D-glyceraldehyde 3-phosphate:NADP+ oxidoreductase | H2O, water + Nicotinamide adenine dinucleotide phosphate + Glyceraldehyde 3-phosphate → Nicotinamide adenine dinucleotide phosphate - reduced + 2 H+, proton + 3-Phosphoglycerate | chloroplast | 1.2.1.9, 1.2.1.90 | - | -
beta-D-glucose:NAD+ 1-oxoreductase | Nicotinamide adenine dinucleotide + beta-D-Glucose → Nicotinamide adenine dinucleotide - reduced + H+, proton + D-Glucono-1,5-lactone | chloroplast | 1.1.1.47 | - | -
D-glucono-1,5-lactone lactonohydrolase | H2O, water + D-Glucono-1,5-lactone → D-Gluconic acid | chloroplast | 3.1.1.17 | - | -
ATP:D-gluconate 6-phosphotransferase | Adenosine 5-triphosphate + D-Gluconic acid → Adenosine 5-diphosphate + 2 H+, proton + 6-Phospho-D-gluconate | chloroplast | 2.7.1.12 | - | -
beta-D-glucose:NADP+ 1-oxoreductase | Nicotinamide adenine dinucleotide phosphate + beta-D-Glucose → Nicotinamide adenine dinucleotide phosphate - reduced + H+, proton + D-Glucono-1,5-lactone | chloroplast | 1.1.1.47 | - | -

Genes: ATTsu_0_2G22240, ATTsu_0_5G60330, ATTsu_0_5G31250, At5g51820

Subsystem: Pentose phosphate pathway